Nicotinate and nicotinamide metabolism in Gemella morbillorum
Subsystem of 29391.22 (emmamglass/ProbioticsAndWomensHealth), a genome-scale metabolic model of Gemella morbillorum. It holds 12 reactions and 14 genes.
The model file names no subsystems; reactions are grouped by the subsystem or pathway that their identifiers have in BiGG, VMH, KEGG or MetaCyc, so a group may be only a fragment of its pathway.
The model names genes by KEGG entries, such as gmo:NCTC11323_00216. These are probably homologs, not this organism's own genes.

reaction | equation | compartment | EC | gene rule | PMID
Rxnbwi-19.X | ATP + NAD <-> ADP + NADP + H+ | cytosol | 2.7.1.23 | gmo:NCTC11323_00216 | -
Nicotinamide ribonucleotide phosphohydrolase | Nicotinamide ribonucleotide + H2O <-> N-Ribosylnicotinamide + Phosphate | cytosol | 3.1.3.5 | bsm:BSM4216_1279 | -
ATP:N-ribosylnicotinamide 5'-phosphotransferase | ATP + N-Ribosylnicotinamide <-> ADP + H+ + Nicotinamide ribonucleotide | cytosol | 2.7.1.22 | smf:Smon_0517 or gmo:NCTC11323_00500 | -
Atp:Nicotinamide-Nucleotide Adenylyltransferase, Nucleus | ATP + Nicotinamide ribonucleotide <-> NAD + PPi | cytosol | 2.7.7.1, 2.7.7.18 | clt:CM240_1495 or smf:Smon_0517 or gmo:NCTC11323_00402 or mul:MUL_3692 or gmo:NCTC11323_00500 | -
Nicotinamide-D-ribonucleotide amidohydrolase | H2O + Nicotinamide ribonucleotide <-> NH3 + Nicotinate ribonucleotide | cytosol | 3.5.1.42 | gmo:NCTC11323_00349 | -
Nicotinate D-ribonucleotide phosphohydrolase | Nicotinate ribonucleotide + H2O -> Nicotinate D-ribonucleoside + Phosphate | cytosol | 3.1.3.5 | bsm:BSM4216_1279 | -
Nicotinate D-ribonucleoside:orthophosphate ribosyltransferase | Nicotinate D-ribonucleoside + Phosphate <-> H+ + Niacin + Ribose 1-phosphate | cytosol | 2.4.2.1 | gmo:NCTC11323_00124 or gmo:NCTC11323_01233 | -
Nicotinate Phosphoribosyltransferase | PPi + Nicotinate ribonucleotide <-> Niacin + PRPP | cytosol | 2.4.2.11 | aaxa:NCTC10138_01451 or gmo:NCTC11323_00177 | -
Nicotinamidase | Nicotinamide + H2O <-> NH3 + Niacin | cytosol | 3.5.1.19, 3.5.1.4 | got:AXE85_03845 | -
N-Ribosylnicotinamide:orthophosphate ribosyltransferase | Phosphate + N-Ribosylnicotinamide <-> H+ + Nicotinamide + Ribose 1-phosphate | cytosol | 2.4.2.1 | gmo:NCTC11323_00124 or gmo:NCTC11323_01233 | -
Atp:Nicotinamide-Nucleotide Adenylyltransferase, Nucleus | ATP + Nicotinate ribonucleotide -> Deamido-NAD + PPi | cytosol | 2.7.7.1, 2.7.7.18 | clt:CM240_1495 or smf:Smon_0517 or gmo:NCTC11323_00402 or mul:MUL_3692 or gmo:NCTC11323_00500 | -
Nad(+) Synthetase | ATP + NH3 + Deamido-NAD -> NAD + PPi + AMP + 2 H+ | cytosol | 6.3.1.5, 6.3.5.1 | gmo:NCTC11323_00178 | -